Phosphatidylethanolamine Biosynthesis PE(18:1(11Z)/20:5(5Z,8Z,11Z,14Z,17Z)) (SMP0071457, PW072473)

Organism: Mus musculus
Category: Metabolite Pathway / Metabolic

Summary
Phosphatidylethanolamines (PE) are a class of phospholipids that incorporate a phosphoric acid headgroup into a diacylglycerol backbone. They are the second most abundant phospholipid in eukaryotic cell membranes, and contrary to phosphatidylcholine, it is concentrated with phosphatidylserine in the cell membrane's inner leaflet. In the visualization, all enzymes that are dark green in colour are membrane-localized. The first pathway synthesizes phosphatidylethanolamine from ethanolamine via the Kennedy pathway. First, the cytosol-localized enzyme choline/ethanolamine kinase catalyzes the conversion of choline into phosphocholine. Second, choline-phosphate cytidylyltransferase, localized to the endoplasmic reticulum membrane, catalyzes the conversion of phosphocholine to CDP-choline. Last, choline/ethanolaminephosphotransferase catalyzes phosphatidylcholine biosynthesis from CDP-choline. It requires either magnesium or manganese ions as cofactors. Phosphatidylethanolamine is also synthesized from phosphatidylserine at the mitochondrial inner membrane by phosphatidylserine decarboxylase. Phosphatidylserine, itself, is synthesized using a base-exchange reaction with phosphatidylcholine. This reaction is catalyzed by phosphatidylserine synthase which is located in the endoplasmic reticulum membrane.

Proteins
Phosphatidylserine synthase 1 (Ptdss1, Q99LH2); Ethanolamine-phosphate cytidylyltransferase (Pcyt2, Q922E4); Choline kinase alpha (Chka, O54804); Choline/ethanolaminephosphotransferase 1 (Cept1, Q8BGS7); Phosphatidylserine decarboxylase proenzyme, mitochondrial (Pisd, Q8BSF4)

Metabolites
Adenosine diphosphate; Adenosine triphosphate; CDP-Ethanolamine; Carbon dioxide; Choline; Cytidine monophosphate; Cytidine triphosphate; DG(18:1(11Z)/20:5(5Z,8Z,11Z,14Z,17Z)/0:0); Ethanolamine; Hydrogen Ion; L-Serine; O-Phosphoethanolamine; PC(18:1(11Z)/20:5(5Z,8Z,11Z,14Z,17Z)); PE(18:1(11Z)/20:5(5Z,8Z,11Z,14Z,17Z)); PS(18:1(11Z)/20:5(5Z,8Z,11Z,14Z,17Z)); Pyrophosphate

Reactions
1. PC(18:1(11Z)/20:5(5Z,8Z,11Z,14Z,17Z)) + L-Serine => Choline + PS(18:1(11Z)/20:5(5Z,8Z,11Z,14Z,17Z)); catalysed by Phosphatidylserine synthase 1 (Ptdss1); EC 2.7.8.-
2. Transport: PS(18:1(11Z)/20:5(5Z,8Z,11Z,14Z,17Z)) [Endoplasmic Reticulum Membrane] => PS(18:1(11Z)/20:5(5Z,8Z,11Z,14Z,17Z)) [Mitochondrial Inner Membrane]
3. PS(18:1(11Z)/20:5(5Z,8Z,11Z,14Z,17Z)) => Carbon dioxide + PE(18:1(11Z)/20:5(5Z,8Z,11Z,14Z,17Z)); catalysed by Phosphatidylserine decarboxylase proenzyme, mitochondrial (Pisd)
4. Transport: PE(18:1(11Z)/20:5(5Z,8Z,11Z,14Z,17Z)) [Endoplasmic Reticulum Membrane] => PE(18:1(11Z)/20:5(5Z,8Z,11Z,14Z,17Z)) [Mitochondrial Inner Membrane]
5. Ethanolamine + Adenosine triphosphate => Adenosine diphosphate + Hydrogen Ion + O-Phosphoethanolamine; catalysed by Choline kinase alpha (Chka); EC 2.7.1.82
6. Cytidine triphosphate + O-Phosphoethanolamine => CDP-Ethanolamine + Pyrophosphate; catalysed by Ethanolamine-phosphate cytidylyltransferase (Pcyt2); EC 2.7.7.14
7. CDP-Ethanolamine + DG(18:1(11Z)/20:5(5Z,8Z,11Z,14Z,17Z)/0:0) => Cytidine monophosphate + PE(18:1(11Z)/20:5(5Z,8Z,11Z,14Z,17Z)); catalysed by Choline/ethanolaminephosphotransferase 1 (Cept1)

Linked pathways
Phosphatidylcholine Biosynthesis via PC(18:1(11Z)/20:5(5Z,8Z,11Z,14Z,17Z))

References
PMID 19468303, PMID 15489334, PMID 15161093, PMID 21183079, PMID 10432300, PMID 16141072, PMID 6862014